Pentose and glucuronate interconversions in Limosilactobacillus fermentum ATCC 14931
Subsystem of Lactobacillus fermentum ATCC 14931 (Tjmoutinho/Lactobacillus), a genome-scale metabolic model of Limosilactobacillus fermentum ATCC 14931. It holds 7 reactions and 9 genes.
The model file names no subsystems; reactions are grouped by the subsystem or pathway that their identifiers have in BiGG, VMH, KEGG or MetaCyc, so a group may be only a fragment of its pathway.

1. ATP:D-ribulose 5-phosphotransferase, EC 2.7.1.16, 2.7.1.47
   ATP + D-Ribulose ⇌ ADP + H+ + D-Ribulose5-phosphate  (cytosol)
   Genes: 525325_._3_._peg_._470

2. UTP:alpha-D-glucose-1-phosphate uridylyltransferase, EC 2.7.7.9
   UTP + Glucose-1-phosphate ⇌ PPi + UDP-glucose  (cytosol)
   Genes: 525325_._3_._peg_._791

3. 2-Dehydro-3-deoxy-D-gluconate:NAD+ 5-oxidoreductase, EC 1.1.1.125, 1.1.1.127
   NAD + 2-keto-3-deoxygluconate ⇌ NADH + H+ + 2,5-Diketo-3-deoxy-D-gluconate  (cytosol)
   Genes: (525325_._3_._peg_._7 or 525325_._3_._peg_._8) or (525325_._3_._peg_._7 or 525325_._3_._peg_._8)

4. L-ribulose-5-phosphate 3-epimerase, EC 5.-.-.-, 5.1.3.1, 5.1.3.22
   L-ribulose-5-phosphate ⇌ L-Xylulose 5-phosphate  (cytosol)
   Genes: 525325_._3_._peg_._259

5. L-Arabitol:NADP+ 1-oxidoreductase, EC 1.1.1.21
   NADP + L-Lyxitol ⇌ NADPH + H+ + L-Arabinose  (cytosol)
   Genes: 525325_._3_._peg_._1064

6. L-Arabinose aldose-ketose-isomerase, EC 5.3.1.4
   L-Arabinose ⇌ L-Ribulose  (cytosol)
   Genes: 525325_._3_._peg_._73 or 525325_._3_._peg_._842

7. L-xylulose 1-phosphate glycolaldehyde-lyase (glycerone-phosphate-forming), EC 4.1.2.19
   L-Xylulose 1-phosphate ⇌ Glycerone-phosphate + Glycolaldehyde  (cytosol)
   Genes: 525325_._3_._peg_._27

Genes: 525325_._3_._peg_._470, 525325_._3_._peg_._73, 525325_._3_._peg_._842, 525325_._3_._peg_._791, 525325_._3_._peg_._7, 525325_._3_._peg_._8, 525325_._3_._peg_._259, 525325_._3_._peg_._1064, 525325_._3_._peg_._27